agita_genomic (mishakula-group/Dechloromonas_agitata_GSM): chitin derivatives degradation
Organism: an organism or community that the file does not name
4 reactions and 3 genes.

1. ATP:N-acetyl-D-glucosamine 6-phosphotransferase (ACGAMK), EC 2.7.1.59
   N-Acetyl-D-glucosamine-c0 + ATP-c0 => H+-c0 + ADP-c0 + N-Acetyl-D-glucosamine 6-phosphate-c0  (cytosol)
   Genes: NZ_KI912532_1_839601_840488
   KEGG R01201; MetaNetX MNXR95249

2. N-Acetyl-D-glucosamine 1-phosphate 1,6-phosphomutase (rxn01505_c0), EC 5.4.2.3, 2.7.5.2
   N-Acetyl-D-glucosamine 6-phosphate-c0 <=> N-Acetyl-D-glucosamine1-phosphate-c0  (cytosol)
   Genes: NZ_KI912532_1_25316_23973

3. ATP:D-glucosamine 6-phosphotransferase (HEX10), EC 2.7.1.1, 2.7.1.2
   ATP-c0 + GLUM-c0 => H+-c0 + ADP-c0 + D-Glucosamine phosphate-c0  (cytosol)
   Genes: NZ_KI912532_1_1518176_1517277
   KEGG R01961; MetaNetX MNXR100613

4. ATP:N-acetyl-D-glucosamine 6-phosphotransferase (rxn15155_c0), EC 2.7.1.59
   ATP-c0 + N-Acetyl-beta-D-glucosamine => H+-c0 + ADP-c0 + N-Acetyl-D-glucosamine 6-phosphate-c0  (cytosol)
   Genes: NZ_KI912532_1_839601_840488

Genes: NZ_KI912532_1_839601_840488, NZ_KI912532_1_1518176_1517277, NZ_KI912532_1_25316_23973